One subsystem of KBase model GCF_000307105.1, a genome-scale metabolic model of Desulfobacula toluolica Tol2: 8 reactions and 13 genes.
The model file names no subsystems; reactions are grouped by the subsystem or pathway that their identifiers have in BiGG, VMH, KEGG or MetaCyc, so a group may be only a fragment of its pathway.

1. (S)-malate:NAD+ oxidoreductase, EC 1.1.1.299, 1.1.1.37
   NAD + L-Malate <-> NADH + Oxaloacetate + H+  (cytosol)
   Genes: TOL2_RS15145 and TOL2_RS15140
   KEGG R00342

2. acetyl-CoA:oxaloacetate C-acetyltransferase (thioester-hydrolysing), EC 2.3.3.1, 2.3.3.16, 2.3.3.3
   H2O + Acetyl-CoA + Oxaloacetate -> CoA + H+ + Citrate  (cytosol)
   Genes: TOL2_RS20715 and TOL2_RS09280
   KEGG R00351

3. citrate hydro-lyase (cis-aconitate-forming), EC 4.2.1.3, 4.2.1.4
   Citrate <-> H2O + cis-Aconitate  (cytosol)
   Genes: TOL2_RS13475
   KEGG R01325

4. isocitrate hydro-lyase (cis-aconitate-forming), EC 4.2.1.3
   Isocitrate <-> H2O + cis-Aconitate  (cytosol)
   Genes: TOL2_RS13475
   KEGG R01900

5. Succinate:CoA ligase (ADP-forming), EC 6.2.1.5
   ATP + CoA + Succinate <-> ADP + Phosphate + Succinyl-CoA  (cytosol)
   Genes: TOL2_RS15255 and TOL2_RS15250 and TOL2_RS02785 and TOL2_RS02790
   KEGG R00405

6. (S)-malate hydro-lyase (fumarate-forming), EC 4.2.1.2
   L-Malate <-> H2O + Fumarate  (cytosol)
   Genes: (TOL2_RS02810 and TOL2_RS15915) or TOL2_RS02830
   KEGG R01082

7. Isocitrate:NADP+ oxidoreductase (decarboxylating), EC 1.1.1.42
   NADP + Isocitrate <-> NADPH + H+ + Oxalosuccinate  (cytosol)
   Genes: TOL2_RS01350
   KEGG R01899

8. oxalosuccinate carboxy-lyase (2-oxoglutarate-forming), EC 1.1.1.42, 4.1.1.-
   H+ + Oxalosuccinate -> CO2 + 2-Oxoglutarate  (cytosol)
   Genes: TOL2_RS01350
   KEGG R00268

Genes: TOL2_RS01350, TOL2_RS15145, TOL2_RS15140, TOL2_RS15255, TOL2_RS15250, TOL2_RS02785, TOL2_RS02790, TOL2_RS02810, TOL2_RS15915, TOL2_RS02830, TOL2_RS13475, TOL2_RS20715, TOL2_RS09280

Subsystem: Citrate cycle (TCA cycle)